Cysteine and methionine metabolism in an organism or community that the file does not name
Subsystem of bin28.fa_assembly.RAST.mdl (vicru93/Community-scale-metabolic-modelling-in-AD), a genome-scale metabolic model of an organism or community that the file does not name. It holds 20 reactions and 16 genes.
The model file names no subsystems; reactions are grouped by the subsystem or pathway that their identifiers have in BiGG, VMH, KEGG or MetaCyc, so a group may be only a fragment of its pathway.

1. acetyl-CoA:L-serine O-acetyltransferase (rxn00423_c0), EC 2.3.1.30
   Acetyl-CoA + L-Serine -> CoA + O-Acetyl-L-serine  (cytosol)
   Genes: bin28.fa_assembly.RAST.CDS.427 and bin28.fa_assembly.RAST.CDS.427_mRNA

2. O3-acetyl-L-serine:hydrogen-sulfide 2-amino-2-carboxyethyltransferase (rxn00649_c0), EC 2.5.1.65, 2.5.1.47
   H2S + O-Acetyl-L-serine -> Acetate + L-Cysteine  (cytosol)
   Genes: bin28.fa_assembly.RAST.CDS.428 and bin28.fa_assembly.RAST.CDS.428_mRNA

3. L-Cysteine:2-oxoglutarate aminotransferase (rxn00647_c0), EC 2.6.1.1, 2.6.1.3
   2-Oxoglutarate + L-Cysteine <-> L-Glutamate + Mercaptopyruvate  (cytosol)
   Genes: bin28.fa_assembly.RAST.CDS.980

4. L-Cysteate:2-oxoglutarate aminotransferase (rxn01757_c0), EC 2.6.1.1
   2-Oxoglutarate + L-Cysteate <-> L-Glutamate + 3-Sulfopyruvate  (cytosol)
   Genes: bin28.fa_assembly.RAST.CDS.980

5. 2-keto-4-methylthiobutyrate transamination (rxn05108_c0), EC 2.6.1.5, 2.6.1.57
   L-Glutamate + 4-methylthio 2-oxobutyrate -> 2-Oxoglutarate + L-Methionine  (cytosol)

6. ATP:L-methionine S-adenosyltransferase (rxn00126_c0), EC 2.5.1.6
   H2O + ATP + L-Methionine -> Phosphate + PPi + S-Adenosyl-L-methionine + H+  (cytosol)
   Genes: bin28.fa_assembly.RAST.CDS.585_mRNA and bin28.fa_assembly.RAST.CDS.585

7. S-Adenosyl-L-methionine:L-homocysteine S-methyltransferase (rxn00452_c0), EC 2.1.1.10
   S-Adenosyl-L-methionine + Homocysteine -> S-Adenosyl-homocysteine + L-Methionine + H+  (cytosol)

8. S-Adenosyl-L-homocysteine hydrolase (rxn00141_c0), EC 3.3.1.1
   H2O + S-Adenosyl-homocysteine -> Homocysteine + Adenosine  (cytosol)
   Genes: bin28.fa_assembly.RAST.CDS.1194_mRNA and bin28.fa_assembly.RAST.CDS.1194

9. 5-Methyltetrahydrofolate:L-homocysteine S-methyltransferase (rxn00693_c0), EC 2.1.1.13
   Homocysteine + 5-Methyltetrahydrofolate -> L-Methionine + Tetrahydrofolate  (cytosol)

10. L-methionine:oxidized-thioredoxin S-oxidoreductase (rxn06077_c0), EC 1.8.4.14, 1.8.4.13
   H2O + L-Methionine + trdox <-> L-Methionine S-oxide + trdrd  (cytosol)
   Genes: bin28.fa_assembly.RAST.CDS.343_mRNA and bin28.fa_assembly.RAST.CDS.343

11. O-acetyl-L-homoserine acetate-lyase (L-homocysteine forming) (rxn06078_c0)
   H2S2O3 + O-Acetyl-L-homoserine + trdrd -> Acetate + H+ + Sulfite + Homocysteine + trdox  (cytosol)
   Genes: bin28.fa_assembly.RAST.CDS.336

12. S-adenosyl-L-methionine carboxy-lyase [(5-deoxy-5-adenosyl)(3-aminopropyl)methylsulfonium-forming] (rxn00127_c0), EC 4.1.1.50
   S-Adenosyl-L-methionine + H+ -> CO2 + S-Adenosylmethioninamine  (cytosol)

13. S-Adenosylmethioninamine:putrescine 3-aminopropyltransferase (rxn01406_c0), EC 2.5.1.16
   Putrescine + S-Adenosylmethioninamine -> H+ + 5-Methylthioadenosine + Spermidine  (cytosol)
   Genes: bin28.fa_assembly.RAST.CDS.900 and bin28.fa_assembly.RAST.CDS.900_mRNA

14. S-methyl-5'-thioadenosine:phosphate S-methyl-5-thio-alpha-D-ribosyl-transferase (rxn01022_c0), EC 2.4.2.28
   Phosphate + 5-Methylthioadenosine -> Adenine + methylthioribose-1-phosphate  (cytosol)

15. 5-Methylthio-5-deoxy-D-ribose-1-phosphate ketol-isomerase (rxn03057_c0), EC 5.3.1.23
   methylthioribose-1-phosphate -> methylthioribulose-1-phosphate  (cytosol)

16. S-Methyl-5-thio-D-ribulose-1-phosphate hydro-lyase (rxn05104_c0), EC 4.2.1.109
   methylthioribulose-1-phosphate -> 2,3-diketo5-methylthio-1-phosphopentane + H2O  (cytosol)

17. (R)-2-hydroxyacid:NAD+ oxidoreductase (rxn04934_c0), EC 1.1.1.337, 1.1.1.272
   NAD + (2R)-3-Sulfolactate <-> NADH + H+ + 3-Sulfopyruvate  (cytosol)
   Genes: bin28.fa_assembly.RAST.CDS.1193 and bin28.fa_assembly.RAST.CDS.1193_mRNA

18. O-Succinyl-L-homoserine succinate-lyase (adding cysteine) (rxn15395_c0), EC 4.2.99.9, 2.5.1.48
   L-Cysteine + O-Succinyl-L-homoserine -> Succinate + H+ + (2R)-2-azaniumyl-4-{[(2R)-2-azaniumyl-2-carboxylatoethyl]sulfanyl}butanoate  (cytosol)
   Genes: bin28.fa_assembly.RAST.CDS.336

19. O4-succinyl-L-homoserine:hydrogen sulfide S-(3-amino-3-carboxypropyl)transferase (rxn05957_c0), EC 2.5.1.-, 2.5.1.48
   H2S + O-Succinyl-L-homoserine -> Succinate + Homocysteine  (cytosol)
   Genes: bin28.fa_assembly.RAST.CDS.336

20. O-acetyl-L-homoserine:hydrogen sulfide S-(3-amino-3-carboxypropyl)transferase (rxn00952_c0), EC 2.5.1.49, 4.2.99.10
   H2S + O-Acetyl-L-homoserine -> Acetate + Homocysteine  (cytosol)
   Genes: bin28.fa_assembly.RAST.CDS.336